Cardiolipin Biosynthesis CL(16:0/i-22:0/24:0/25:0) (SMP0209245)

Organism: Homo sapiens
Category: Metabolite Pathway / Metabolic

Description
Cardiolipin (CL) is an important component of the inner mitochondrial membrane where it constitutes about 20% of the total lipid composition. It is essential for the optimal function of numerous enzymes that are involved in mitochondrial energy metabolism (Wikipedia). Cardiolipin biosynthesis occurs mainly in the mitochondria, but there also exists an alternative synthesis route for CDP-diacylglycerol that takes place in the endoplasmic reticulum. This second route may supplement this pathway. All membrane-localized enzymes are coloured dark green in the image. First, dihydroxyacetone phosphate (or glycerone phosphate) from glycolysis is used by the cytosolic enzyme glycerol-3-phosphate dehydrogenase [NAD(+)] to synthesize sn-glycerol 3-phosphate. Second, the mitochondrial outer membrane enzyme glycerol-3-phosphate acyltransferase esterifies an acyl-group to the sn-1 position of sn-glycerol 3-phosphate to form 1-acyl-sn-glycerol 3-phosphate (lysophosphatidic acid or LPA). Third, the enzyme 1-acyl-sn-glycerol-3-phosphate acyltransferase converts LPA into phosphatidic acid (PA or 1,2-diacyl-sn-glycerol 3-phosphate) by esterifying an acyl-group to the sn-2 position of the glycerol backbone. PA is then transferred to the inner mitochondrial membrane to continue cardiolipin synthesis. Fourth, magnesium-dependent phosphatidate cytidylyltransferase catalyzes the conversion of PA into CDP-diacylglycerol. Fifth, CDP-diacylglycerol--glycerol-3-phosphate 3-phosphatidyltransferase synthesizes phosphatidylglycerophosphate (PGP). Sixth, phosphatidylglycerophosphatase and protein-tyrosine phosphatase dephosphorylates PGP to form phosphatidylglycerol (PG). Last, cardiolipin synthase catalyzes the synthesis of cardiolipin by transferring a phosphatidyl group from a second CDP-diacylglycerol to PG. It requires a divalent metal cation cofactor.

References
PMID 16678169, PMID 21173190, PMID 22409430, PMID 18238778, PMID 16460752, PMID 24549054, PMID 7772607, PMID 14702039, PMID 17974005